One subsystem of Pseudomonas putida KT2440 (matthiaskoenig/cy3sbml), a genome-scale metabolic model of Pseudomonas putida KT2440: 27 reactions and 5 genes.

- (R)-3-Hydroxydecanoyl-[acyl-carrier protein] + CoA ⇌ Acyl carrier protein + (R)-Hydroxydecanoyl-CoA in the cytosol. 3 Hydroxyacyl ACPCoA Transacylase, encoded by phaG.
- (R)-3-Hydroxydodecanoyl-[acyl-carrier protein] + CoA ⇌ Acyl carrier protein + (R)-3-Hydroxydodecanoyl-CoA in the cytosol. 3 Hydroxyacyl ACPCoA Transacylase, encoded by phaG.
- (R)-3-hydroxy-cis-dodec-5-enoyl-[acyl-carrier protein] + CoA ⇌ Acyl carrier protein + (R)-Hydroxydodecanoyl-5-en-CoA in the cytosol. 3 Hydroxyacyl ACPCoA Transacylase, encoded by phaG.
- (R)-3-Hydroxytetradecanoyl-[acyl-carrier protein] + CoA ⇌ Acyl carrier protein + (R)-3-hydroxytetradecanoyl-coa in the cytosol. 3 Hydroxyacyl ACPCoA Transacylase, encoded by phaG.
- (R)-3-hydroxy-cis-myristol-7-eoyl-[acyl-carrier protein] + CoA ⇌ Acyl carrier protein + (R)-3-hydroxy-cis-myristol-7-eoyl-CoA in the cytosol. 3 Hydroxyacyl ACPCoA Transacylase, encoded by phaG.
- (R)-3-Hydroxyhexanoyl-[acyl-carrier protein] + CoA ⇌ Acyl carrier protein + (R)-Hydroxyhexanoyl-CoA in the cytosol. 3 Hydroxyacyl ACPCoA Transacylase, encoded by phaG.
- (R)-3-Hydroxyoctanoyl-[acyl-carrier protein] + CoA ⇌ Acyl carrier protein + (R)-Hydroxyoctanoyl-CoA in the cytosol. 3 Hydroxyacyl ACPCoA Transacylase, encoded by phaG.
- (R)-Hydroxyoctanoyl-CoA + Medium-chain length Polyhydroxyalkanoate growing. → C8:0-Medium-chain length Polyhydroxyalkanoate. + CoA in the cytosol. PHAPC80, encoded by phaA or phaC or phaA.
- C8:0-Medium-chain length Polyhydroxyalkanoate. + CoA → (R)-Hydroxyoctanoyl-CoA + Medium-chain length Polyhydroxyalkanoate growing. in the cytosol. DPHAPC80, encoded by PP_5004.
- 3-Oxooctanoyl-CoA + H+ + NADPH ⇌ (R)-Hydroxyoctanoyl-CoA + NADP+ in the cytosol. 3R  3 Hydroxyacyl CoANADP oxidoreductase (EC 1.1.1.36), encoded by fabG.
- (R)-Hydroxydecanoyl-CoA + Medium-chain length Polyhydroxyalkanoate growing. → C10:0-Medium-chain length Polyhydroxyalkanoate. + CoA in the cytosol. PHAPC100, encoded by phaC or phaA.
- C10:0-Medium-chain length Polyhydroxyalkanoate. + CoA → (R)-Hydroxydecanoyl-CoA + Medium-chain length Polyhydroxyalkanoate growing. in the cytosol. DPHAPC100, encoded by PP_5004.
- 3-Oxodecanoyl-CoA + H+ + NADPH ⇌ (R)-Hydroxydecanoyl-CoA + NADP+ in the cytosol. 3R  3 Hydroxyacyl CoANADP oxidoreductase (EC 1.1.1.36), encoded by fabG.
- (R)-3-Hydroxydodecanoyl-CoA + Medium-chain length Polyhydroxyalkanoate growing. → C12:0-Medium-chain length Polyhydroxyalkanoate. + CoA in the cytosol. PHAPC120, encoded by phaC or phaA.
- C12:0-Medium-chain length Polyhydroxyalkanoate. + CoA → (R)-3-Hydroxydodecanoyl-CoA + Medium-chain length Polyhydroxyalkanoate growing. in the cytosol. DPHAPC120, encoded by PP_5004.
- 3-Oxododecanoyl-CoA + H+ + NADPH ⇌ (R)-3-Hydroxydodecanoyl-CoA + NADP+ in the cytosol. R  Hydroxyacyl CoANADP oxidoreductase, encoded by fabG.
- (R)-Hydroxydodecanoyl-5-en-CoA + Medium-chain length Polyhydroxyalkanoate growing. → C12:1-Medium-chain length Polyhydroxyalkanoate. + CoA in the cytosol. PHAPC121, encoded by phaC or phaA.
- C12:1-Medium-chain length Polyhydroxyalkanoate. + CoA → (R)-Hydroxydodecanoyl-5-en-CoA + Medium-chain length Polyhydroxyalkanoate growing. in the cytosol. DPHAPC121, encoded by PP_5004.
- (R)-3-hydroxytetradecanoyl-coa + Medium-chain length Polyhydroxyalkanoate growing. → C14:0-Medium-chain length Polyhydroxyalkanoate. + CoA in the cytosol. PHAPC140, encoded by phaA or phaC.
- C14:0-Medium-chain length Polyhydroxyalkanoate. + CoA → (R)-3-hydroxytetradecanoyl-coa + Medium-chain length Polyhydroxyalkanoate growing. in the cytosol. DPHAPC140, encoded by PP_5004.
- 3-Oxotetradecanoyl-CoA + H+ + NADPH ⇌ (R)-3-hydroxytetradecanoyl-coa + NADP+ in the cytosol. 3R  3 Hydroxyacyl CoANADP oxidoreductase (EC 1.1.1.36), encoded by fabG.
- (R)-3-hydroxy-cis-myristol-7-eoyl-CoA + Medium-chain length Polyhydroxyalkanoate growing. → C14:1-Medium-chain length Polyhydroxyalkanoate. + CoA in the cytosol. PHAPC141, encoded by phaA or phaC.
- C14:1-Medium-chain length Polyhydroxyalkanoate. + CoA → (R)-3-hydroxy-cis-myristol-7-eoyl-CoA + Medium-chain length Polyhydroxyalkanoate growing. in the cytosol. DPHAPC141, encoded by PP_5004.
- (R)-Hydroxyhexanoyl-CoA + Medium-chain length Polyhydroxyalkanoate growing. → C6:0-Medium-chain length Polyhydroxyalkanoate + CoA in the cytosol. PHAPC60, encoded by phaA or phaC.
- C6:0-Medium-chain length Polyhydroxyalkanoate + CoA → (R)-Hydroxyhexanoyl-CoA + Medium-chain length Polyhydroxyalkanoate growing. in the cytosol. DPHAPC60, encoded by PP_5004.
- 3-Oxohexanoyl-CoA + H+ + NADPH ⇌ (R)-Hydroxyhexanoyl-CoA + NADP+ in the cytosol. 3R  3 Hydroxyacyl CoANADP oxidoreductase (EC 1.1.1.36), encoded by fabG.
- C10:0-Medium-chain length Polyhydroxyalkanoate. + C12:0-Medium-chain length Polyhydroxyalkanoate. + C6:0-Medium-chain length Polyhydroxyalkanoate + C8:0-Medium-chain length Polyhydroxyalkanoate. ⇌ Medium-chain length Polyhydroxyalkanoate (Total) in the cytosol. PHA, no gene assigned.

Genes: phaG, PP_5004, phaC, phaA, fabG

Subsystem: PHAs Metabolism